Biosynthesis of secondary metabolites - Natator depressus (flatback sea turtle) (part 1 of 2)
KEGG pathway nds01110
Organism: Natator depressus (flatback sea turtle) (Eukaryotes > Animals > Reptiles > Testudines)
The steps and any description are KEGG's general ones. This genome's genes are matched to them by orthology.
Only part of this genome's gene assignments is listed here.
Class: Pathway map

C5 isoprenoid biosynthesis, mevalonate pathway (module M00095, complete in this genome)
1) Acetyl-CoA <=> Acetoacetyl-CoA. 2 Acetyl-CoA <=> CoA + Acetoacetyl-CoA (R00238, EC 2.3.1.16, 2.3.1.9). Catalysed by acetyl-CoA C-acetyltransferase: ACAT2 (141985025), ACAT1 (141990413); acetyl-CoA acyltransferase 2: ACAA2 (141987211); acetyl-CoA acyltransferase: HADHB (141984342); acetyl-CoA acyltransferase 1: ACAA1 (141983333).
2) Acetoacetyl-CoA + Acetyl-CoA <=> (S)-3-Hydroxy-3-methylglutaryl-CoA. (S)-3-Hydroxy-3-methylglutaryl-CoA + CoA <=> Acetyl-CoA + H2O + Acetoacetyl-CoA (R01978, EC 2.3.3.10). Catalysed by hydroxymethylglutaryl-CoA synthase: HMGCS1 (141987304), HMGCS2 (141992151).
3) (S)-3-Hydroxy-3-methylglutaryl-CoA <=> (R)-Mevalonate. (R)-Mevalonate + CoA + 2 NADP+ <=> (S)-3-Hydroxy-3-methylglutaryl-CoA + 2 NADPH + 2 H+ (R02082, EC 1.1.1.34). Catalysed by hydroxymethylglutaryl-CoA reductase (NADPH): HMGCR (141987408).
4) (R)-Mevalonate <=> (R)-5-Phosphomevalonate. ATP + (R)-Mevalonate <=> ADP + (R)-5-Phosphomevalonate (R02245, EC 2.7.1.36). Catalysed by mevalonate kinase: MVK (141999573).
5) (R)-5-Phosphomevalonate <=> (R)-5-Diphosphomevalonate. ATP + (R)-5-Phosphomevalonate <=> ADP + (R)-5-Diphosphomevalonate (R03245, EC 2.7.4.2). Catalysed by phosphomevalonate kinase: PMVK (141977359).
6) (R)-5-Diphosphomevalonate <=> Isopentenyl diphosphate. ATP + (R)-5-Diphosphomevalonate <=> ADP + Orthophosphate + Isopentenyl diphosphate + CO2 (R01121, EC 4.1.1.33). Catalysed by diphosphomevalonate decarboxylase: MVD (141996679).
7) Isopentenyl diphosphate <=> Dimethylallyl diphosphate (R01123, EC 5.3.3.2). Catalysed by isopentenyl-diphosphate Delta-isomerase: IDI1 (141983279).

C10-C20 isoprenoid biosynthesis, non-plant eukaryotes (module M00367, complete in this genome)
1) Dimethylallyl diphosphate + Isopentenyl diphosphate <=> Geranyl diphosphate. Dimethylallyl diphosphate + Isopentenyl diphosphate <=> Diphosphate + Geranyl diphosphate (R01658, EC 2.5.1.1). Catalysed by farnesyl diphosphate synthase: FDPS (141976963); geranylgeranyl diphosphate synthase, type III: GGPS1 (141985104).
2) Geranyl diphosphate + Isopentenyl diphosphate <=> trans,trans-Farnesyl diphosphate. Geranyl diphosphate + Isopentenyl diphosphate <=> Diphosphate + trans,trans-Farnesyl diphosphate (R02003, EC 2.5.1.10). Catalysed by farnesyl diphosphate synthase: FDPS; geranylgeranyl diphosphate synthase, type III: GGPS1.
3) trans,trans-Farnesyl diphosphate + Isopentenyl diphosphate <=> Geranylgeranyl diphosphate. trans,trans-Farnesyl diphosphate + Isopentenyl diphosphate <=> Diphosphate + Geranylgeranyl diphosphate (R02061, EC 2.5.1.29). Catalysed by geranylgeranyl diphosphate synthase, type III: GGPS1.

Ergocalciferol biosynthesis, FPP => ergosterol/ergocalciferol (module M00102, partly present)
1) trans,trans-Farnesyl diphosphate <=> Presqualene diphosphate. 2 trans,trans-Farnesyl diphosphate <=> Diphosphate + Presqualene diphosphate (R00702, EC 2.5.1.21). Catalysed by farnesyl-diphosphate farnesyltransferase: FDFT1 (141983745), 141984396.
2) Presqualene diphosphate <=> Squalene. Presqualene diphosphate + NADPH + H+ <=> Diphosphate + Squalene + NADP+ (R02872, EC 2.5.1.21). Catalysed by farnesyl-diphosphate farnesyltransferase: FDFT1, 141984396.
3) Squalene <=> (S)-2,3-Epoxysqualene. Squalene + Oxygen + [Reduced NADPH---hemoprotein reductase] <=> (S)-2,3-Epoxysqualene + [Oxidized NADPH---hemoprotein reductase] + H2O (R02874, EC 1.14.14.17). Catalysed by squalene monooxygenase: SQLE (141982109).
4) (S)-2,3-Epoxysqualene <=> Lanosterol (R03199, EC 5.4.99.7). Catalysed by lanosterol synthase: LSS (141996247).
5) Lanosterol <=> 4,4-Dimethyl-5alpha-cholesta-8,14,24-trien-3beta-ol. Lanosterol + 3 [Reduced NADPH---hemoprotein reductase] + 3 Oxygen <=> 4,4-Dimethyl-5alpha-cholesta-8,14,24-trien-3beta-ol + Formate + 3 [Oxidized NADPH---hemoprotein reductase] + 4 H2O (R05640, EC 1.14.14.154). Catalysed by sterol 14alpha-demethylase: CYP51A1 (141983158).
6) 4,4-Dimethyl-5alpha-cholesta-8,14,24-trien-3beta-ol <=> 14-Demethyllanosterol. 14-Demethyllanosterol + NADP+ <=> 4,4-Dimethyl-5alpha-cholesta-8,14,24-trien-3beta-ol + NADPH + H+ (R05639, EC 1.3.1.70). Catalysed by Delta14-sterol reductase: TM7SF2 (141991455); Delta14-sterol reductase (lamin-B receptor): LBR (141985249).
7) 14-Demethyllanosterol <=> 4alpha-Methylzymosterol-4-carboxylate. 14-Demethyllanosterol + 6 Ferrocytochrome b5 + 3 Oxygen + 6 H+ <=> 4alpha-Methylzymosterol-4-carboxylate + 6 Ferricytochrome b5 + 4 H2O (R07509, EC 1.14.18.9). Catalysed by methylsterol monooxygenase: MSMO1 (141985867).
8) 4alpha-Methylzymosterol-4-carboxylate <=> 3-Keto-4-methylzymosterol. 4alpha-Methylzymosterol-4-carboxylate + NADP+ <=> 3-Keto-4-methylzymosterol + NADPH + H+ + CO2 (R07494, EC 1.1.1.170). Catalysed by sterol-4alpha-carboxylate 3-dehydrogenase (decarboxylating): NSDHL (141994152).
9) 3-Keto-4-methylzymosterol <=> 4alpha-Methylzymosterol. 3-Keto-4-methylzymosterol + NADPH + H+ <=> 4alpha-Methylzymosterol + NADP+ (R07495, EC 1.1.1.270). Catalysed by 17beta-estradiol 17-dehydrogenase / 3beta-hydroxysteroid 3-dehydrogenase: HSD17B7 (141992138).
10) 4alpha-Methylzymosterol <=> 4alpha-Carboxy-5alpha-cholesta-8,24-dien-3beta-ol. 4alpha-Methylzymosterol + 6 Ferrocytochrome b5 + 3 Oxygen + 6 H+ <=> 4alpha-Carboxy-5alpha-cholesta-8,24-dien-3beta-ol + 6 Ferricytochrome b5 + 4 H2O (R12403, EC 1.14.18.9). Catalysed by methylsterol monooxygenase: MSMO1.
11) 4alpha-Carboxy-5alpha-cholesta-8,24-dien-3beta-ol <=> Zymosterone. 4alpha-Carboxy-5alpha-cholesta-8,24-dien-3beta-ol + NADP+ <=> Zymosterone + NADPH + H+ + CO2 (R12404, EC 1.1.1.170). Catalysed by sterol-4alpha-carboxylate 3-dehydrogenase (decarboxylating): NSDHL.
12) Zymosterone <=> Zymosterol. Zymosterone + NADPH + H+ <=> Zymosterol + NADP+ (R12405, EC 1.1.1.270). Catalysed by 17beta-estradiol 17-dehydrogenase / 3beta-hydroxysteroid 3-dehydrogenase: HSD17B7.
13) Zymosterol <=> Fecosterol. Reaction R04427.
14) Fecosterol => Episterol. Reaction R07497.
15) Episterol <=> 5-Dehydroepisterol. Episterol + 2 Ferrocytochrome b5 + Oxygen + 2 H+ <=> 5-Dehydroepisterol + 2 Ferricytochrome b5 + 2 H2O (R07491, EC 1.14.19.20). Catalysed by Delta7-sterol 5-desaturase: SC5D (141976122).
16) 5-Dehydroepisterol <=> Ergosta-5,7,22,24(28)-tetraen-3beta-ol. Reaction R07506.
17) Ergosta-5,7,22,24(28)-tetraen-3beta-ol <=> Ergosterol. Reaction R05641.
18) Ergosterol => Vitamin D2. Ergosterol + hn <=> Vitamin D2 (R03677). Non-enzymatic.

Photorespiration (module M00532, partly present)
1) D-Ribulose 1,5-bisphosphate <=> 2-Phosphoglycolate + 3-Phospho-D-glycerate. Reaction R03140.
2) 2-Phosphoglycolate <=> Glycolate. 2-Phosphoglycolate + H2O <=> Glycolate + Orthophosphate (R01334, EC 3.1.3.18). Catalysed by phosphoglycolate phosphatase: PGP (141994709).
3) Glycolate + Oxygen <=> Glyoxylate + Hydrogen peroxide (R00475, EC 1.1.3.15). Catalysed by (S)-2-hydroxy-acid oxidase: HAO1 (141984247), HAO2 (142000717).
4) Hydrogen peroxide <=> Oxygen. 2 Hydrogen peroxide <=> Oxygen + 2 H2O (R00009, EC 1.11.1.6). Catalysed by catalase: CAT (141989035).
5) From the product of step 3: Glyoxylate + L-Glutamate <=> 2-Oxoglutarate + Glycine. Glycine + 2-Oxoglutarate <=> Glyoxylate + L-Glutamate (R00372, EC 2.6.1.44). Catalysed by alanine-glyoxylate transaminase / (R)-3-amino-2-methylpropionate-pyruvate transaminase: AGXT2 (141987266); alanine-glyoxylate transaminase / serine-glyoxylate transaminase / serine-pyruvate transaminase: AGXT (141994138).
  Alternative to step 5: Glyoxylate => Glycine. L-Alanine + Glyoxylate <=> Pyruvate + Glycine (R00369, EC 2.6.1.44). Catalysed by alanine-glyoxylate transaminase / (R)-3-amino-2-methylpropionate-pyruvate transaminase: AGXT2; alanine-glyoxylate transaminase / serine-glyoxylate transaminase / serine-pyruvate transaminase: AGXT.
6) Glycine <=> L-Serine. 5,10-Methylenetetrahydrofolate + Glycine + H2O <=> Tetrahydrofolate + L-Serine (R00945, EC 2.1.2.1). Catalysed by glycine hydroxymethyltransferase: SHMT2 (141975422), SHMT1 (141994751).
7) L-Serine + Glyoxylate <=> Hydroxypyruvate + Glycine (R00588, EC 2.6.1.45). Catalysed by alanine-glyoxylate transaminase / serine-glyoxylate transaminase / serine-pyruvate transaminase: AGXT.
8) Hydroxypyruvate <=> D-Glycerate. D-Glycerate + NAD+ <=> Hydroxypyruvate + NADH + H+ (R01388, EC 1.1.1.81). Catalysed by glyoxylate/hydroxypyruvate reductase: GRHPR (141987801), 141987803. Alternatively: D-Glycerate + NADP+ <=> Hydroxypyruvate + NADPH + H+ (R01392, EC 1.1.1.79, 1.1.1.81). Catalysed by glyoxylate/hydroxypyruvate reductase: GRHPR, 141987803.
9) D-Glycerate <=> 3-Phospho-D-glycerate. Reaction R01514.
10) From the product of step 7: Glycine <=> Ammonia. Glycine + Tetrahydrofolate + NAD+ <=> 5,10-Methylenetetrahydrofolate + Ammonia + CO2 + NADH + H+ (R01221, EC 1.4.1.27). Catalysed by dihydrolipoyl dehydrogenase: DLD (141980816); glycine cleavage system T protein (aminomethyltransferase): AMT (141990780); glycine cleavage system H protein: GCSH (141996637).

Heme biosynthesis, plants and bacteria, glutamate => heme (module M00121, partly present)
1) L-Glutamate <=> L-Glutamyl-tRNA(Glu). tRNA(Glu) + L-Glutamate + ATP <=> L-Glutamyl-tRNA(Glu) + Diphosphate + AMP (R05578, EC 6.1.1.17). Catalysed by glutamyl-tRNA synthetase: EARS2 (141994329); bifunctional glutamyl/prolyl-tRNA synthetase: EPRS1 (141985273).
2) L-Glutamyl-tRNA(Glu) <=> (S)-4-Amino-5-oxopentanoate. Reaction R04109.
3) (S)-4-Amino-5-oxopentanoate <=> 5-Aminolevulinate. Reaction R02272.
4) 5-Aminolevulinate <=> Porphobilinogen. 2 5-Aminolevulinate <=> Porphobilinogen + 2 H2O (R00036, EC 4.2.1.24). Catalysed by porphobilinogen synthase: ALAD (141999789).
5) Porphobilinogen <=> Hydroxymethylbilane. Reaction R00084.
6) Hydroxymethylbilane <=> Uroporphyrinogen III. Hydroxymethylbilane <=> Uroporphyrinogen III + H2O (R03165, EC 4.2.1.75). Catalysed by uroporphyrinogen-III synthase: UROS (141991104).
7) Uroporphyrinogen III <=> Coproporphyrinogen III. Uroporphyrinogen III <=> Coproporphyrinogen III + 4 CO2 (R03197, EC 4.1.1.37). Catalysed by uroporphyrinogen decarboxylase: UROD (141992987).
8) Coproporphyrinogen III <=> Protoporphyrinogen IX. Coproporphyrinogen III + Oxygen <=> Protoporphyrinogen IX + 2 CO2 + 2 H2O (R03220, EC 1.3.3.3). Catalysed by coproporphyrinogen III oxidase: CPOX (141999790).
9) Protoporphyrinogen IX <=> Protoporphyrin. Protoporphyrinogen IX + 3 Oxygen <=> Protoporphyrin + 3 Hydrogen peroxide (R03222, EC 1.3.3.4). Catalysed by protoporphyrinogen/coproporphyrinogen III oxidase: PPOX (141977462).
10) Protoporphyrin <=> Heme. Protoporphyrin + Fe2+ <=> Heme + 2 H+ (R00310, EC 4.98.1.1). Catalysed by protoporphyrin/coproporphyrin ferrochelatase: FECH (141987231).

Ornithine-ammonia cycle (module M00978, partly present)
1) Ammonia <=> L-Glutamine. ATP + L-Glutamate + Ammonia <=> ADP + Orthophosphate + L-Glutamine (R00253, EC 6.3.1.2). Catalysed by glutamine synthetase: GLUL (141992240), 142000043.
2) L-Glutamine <=> Carbamoyl phosphate. 2 ATP + L-Glutamine + HCO3- + H2O <=> 2 ADP + Orthophosphate + L-Glutamate + Carbamoyl phosphate (R00575, EC 6.3.5.5). Catalysed by carbamoyl-phosphate synthase / aspartate carbamoyltransferase / dihydroorotase: CAD (141984319).
3) Carbamoyl phosphate <=> L-Citrulline. Carbamoyl phosphate + L-Ornithine <=> Orthophosphate + L-Citrulline (R01398, EC 2.1.3.3). Catalysed by ornithine carbamoyltransferase: OTC (141983291).
4) L-Citrulline <=> N-(L-Arginino)succinate. ATP + L-Citrulline + L-Aspartate <=> AMP + Diphosphate + N-(L-Arginino)succinate (R01954, EC 6.3.4.5). Catalysed by argininosuccinate synthase: ASS1 (142000103).
5) N-(L-Arginino)succinate <=> L-Arginine. N-(L-Arginino)succinate <=> Fumarate + L-Arginine (R01086, EC 4.3.2.1). Catalysed by argininosuccinate lyase: ASL (142000468).
6) L-Arginine <=> CO2 + Ammonia. Reaction R13308.

Glyoxylate cycle (module M00012, partly present)
1) Acetyl-CoA + Oxaloacetate <=> Citrate. Citrate + CoA <=> Acetyl-CoA + H2O + Oxaloacetate (R00351, EC 2.3.3.1). Catalysed by citrate synthase: CS (141975381).
2) Citrate <=> cis-Aconitate. Citrate <=> cis-Aconitate + H2O (R01325, EC 4.2.1.3). Catalysed by aconitate hydratase: ACO2 (141980454), ACO1 (141987764).
3) cis-Aconitate <=> Isocitrate. Isocitrate <=> cis-Aconitate + H2O (R01900, EC 4.2.1.3). Catalysed by aconitate hydratase: ACO2, ACO1.
4) Isocitrate <=> Glyoxylate. Reaction R00479.
5) Acetyl-CoA + Glyoxylate => (S)-Malate. Reaction R00472 or R00473 then R10612.
6) (S)-Malate <=> Oxaloacetate. (S)-Malate + NAD+ <=> Oxaloacetate + NADH + H+ (R00342, EC 1.1.1.37). Catalysed by malate dehydrogenase: MDH1 (141985460); malate dehydrogenase: MDH2 (142000228).

Further reactions
  Obtusifoliol <=> 4alpha-Methyl-5alpha-ergosta-8,14,24(28)-trien-3beta-ol. Obtusifoliol + 3 [Reduced NADPH---hemoprotein reductase] + 3 Oxygen <=> 4alpha-Methyl-5alpha-ergosta-8,14,24(28)-trien-3beta-ol + Formate + 3 [Oxidized NADPH---hemoprotein reductase] + 4 H2O (R05731, EC 1.14.14.154). Catalysed by sterol 14alpha-demethylase: CYP51A1.
  4alpha-Methyl-5alpha-ergosta-8,14,24(28)-trien-3beta-ol <=> 4alpha-Methylfecosterol. 4alpha-Methyl-5alpha-ergosta-8,14,24(28)-trien-3beta-ol + NADPH + H+ <=> 4alpha-Methylfecosterol + NADP+ (R07483, EC 1.3.1.70). Catalysed by Delta14-sterol reductase: TM7SF2.
  4alpha-Methylfecosterol <=> 24-Methylenelophenol (R07484, EC 5.3.3.5). Catalysed by cholestenol Delta-isomerase: EBP (141976640).
  Delta7-Avenasterol <=> 5-Dehydroavenasterol. Delta7-Avenasterol + 2 Ferrocytochrome b5 + Oxygen + 2 H+ <=> 5-Dehydroavenasterol + 2 Ferricytochrome b5 + 2 H2O (R07486, EC 1.14.19.20). Catalysed by Delta7-sterol 5-desaturase: SC5D.
  5-Dehydroavenasterol <=> Isofucosterol (R07487, EC 1.3.1.21). Catalysed by 7-dehydrocholesterol reductase: DHCR7 (141989008).
  Isofucosterol <=> beta-Sitosterol. Isofucosterol + NADPH + H+ <=> beta-Sitosterol + NADP+ (R07488, EC 1.3.1.-). Catalysed by Delta24-sterol reductase: DHCR24 (141992953).
  5-Dehydroepisterol <=> 24-Methylenecholesterol (R07492, EC 1.3.1.21). Catalysed by 7-dehydrocholesterol reductase: DHCR7.
  24-Methylenecholesterol <=> Campesterol. 24-Methylenecholesterol + NADPH + H+ <=> Campesterol + NADP+ (R07493, EC 1.3.1.-). Catalysed by Delta24-sterol reductase: DHCR24.
  OPC8-CoA <=> trans-2-Enoyl-OPC8-CoA. OPC8-CoA + FAD <=> trans-2-Enoyl-OPC8-CoA + FADH2 (R07888, EC 1.3.3.6). Catalysed by acyl-CoA oxidase: ACOX3 (141986807), ACOX1 (141998908).
  3-Oxo-OPC8-CoA <=> OPC6-CoA. OPC6-CoA + Acetyl-CoA <=> CoA + 3-Oxo-OPC8-CoA (R07891, EC 2.3.1.16). Catalysed by acetyl-CoA acyltransferase 1: ACAA1.
  OPC6-CoA <=> trans-2-Enoyl-OPC6-CoA. OPC6-CoA + FAD <=> trans-2-Enoyl-OPC6-CoA + FADH2 (R07892, EC 1.3.3.6). Catalysed by acyl-CoA oxidase: ACOX3, ACOX1.
  3-Oxo-OPC6-CoA <=> OPC4-CoA. OPC4-CoA + Acetyl-CoA <=> CoA + 3-Oxo-OPC6-CoA (R07895, EC 2.3.1.16). Catalysed by acetyl-CoA acyltransferase 1: ACAA1.
  OPC4-CoA <=> trans-2-Enoyl-OPC4-CoA. OPC4-CoA + FAD <=> trans-2-Enoyl-OPC4-CoA + FADH2 (R07896, EC 1.3.3.6). Catalysed by acyl-CoA oxidase: ACOX3, ACOX1.
  3-Oxo-OPC4-CoA <=> (+)-7-Isojasmonic acid CoA. (+)-7-Isojasmonic acid CoA + Acetyl-CoA <=> CoA + 3-Oxo-OPC4-CoA (R07899, EC 2.3.1.16). Catalysed by acetyl-CoA acyltransferase 1: ACAA1.
  3-Methyl-2-oxobutanoic acid <=> L-Valine. L-Valine + 2-Oxoglutarate <=> 3-Methyl-2-oxobutanoic acid + L-Glutamate (R01214, EC 2.6.1.42). Catalysed by branched-chain amino acid aminotransferase: 141976692.
  (S)-3-Methyl-2-oxopentanoic acid <=> L-Isoleucine. L-Isoleucine + 2-Oxoglutarate <=> (S)-3-Methyl-2-oxopentanoic acid + L-Glutamate (R02199, EC 2.6.1.42). Catalysed by branched-chain amino acid aminotransferase: 141976692.
  alpha-D-Sedoheptulopyranose 7-phosphate <=> 2-epi-5-epi-Valiolone. alpha-D-Sedoheptulopyranose 7-phosphate <=> 2-epi-5-epi-Valiolone + Orthophosphate (R10937, EC 4.2.3.152). Catalysed by 2-epi-5-epi-valiolone synthase: 141991378.
  Riboflavin <=> FMN. ATP + Riboflavin <=> ADP + FMN (R00549, EC 2.7.1.26). Catalysed by riboflavin kinase: RFK (141987665).
  FMN <=> FAD. ATP + FMN <=> Diphosphate + FAD (R00161, EC 2.7.7.2). Catalysed by FAD synthetase: FLAD1 (141977049).
  4-Hydroxybenzoate + all-trans-Polyprenyl diphosphate <=> 4-Hydroxy-3-polyprenylbenzoate. all-trans-Polyprenyl diphosphate + 4-Hydroxybenzoate <=> 4-Hydroxy-3-polyprenylbenzoate + Diphosphate (R05000, EC 2.5.1.39). Catalysed by 4-hydroxybenzoate polyprenyltransferase: COQ2 (141985767).
  2-Methoxy-6-all-trans-polyprenyl-1,4-benzoquinol <=> 5-Methoxy-2-methyl-3-(all-trans-polyprenyl)benzene-1,4-diol. S-Adenosyl-L-methionine + 2-Methoxy-6-all-trans-polyprenyl-1,4-benzoquinol <=> S-Adenosyl-L-homocysteine + 5-Methoxy-2-methyl-3-(all-trans-polyprenyl)benzene-1,4-diol (R09737, EC 2.1.1.201). Catalysed by 2-methoxy-6-polyprenyl-1,4-benzoquinol methylase: COQ5 (141999295).
  D-Mannose 6-phosphate <=> D-Mannose 1-phosphate (R01818, EC 5.4.2.8). Catalysed by phosphomannomutase: PMM1 (141980456), PMM2 (141994938).
  D-Mannose 1-phosphate <=> GDP-mannose. GTP + D-Mannose 1-phosphate <=> Diphosphate + GDP-mannose (R00885, EC 2.7.7.13). Catalysed by mannose-1-phosphate guanylyltransferase: GMPPB (141990785), GMPPA (141995509).
  Glycine <=> 5-Aminolevulinate. Succinyl-CoA + Glycine <=> 5-Aminolevulinate + CoA + CO2 (R00830, EC 2.3.1.37). Catalysed by 5-aminolevulinate synthase: ALAS2 (141976614), ALAS1 (141990724).
  L-Methionine <=> S-Adenosyl-L-methionine. Orthophosphate + Diphosphate + S-Adenosyl-L-methionine <=> ATP + L-Methionine + H2O (R00177, EC 2.5.1.6). Catalysed by S-adenosylmethionine synthetase: MAT2A (141978042), MAT1A (141991607), MAT2B (141992062).
  L-Tryptophan <=> Tryptamine. L-Tryptophan <=> Tryptamine + CO2 (R00685, EC 4.1.1.105, 4.1.1.28). Catalysed by aromatic-L-amino-acid/L-tryptophan decarboxylase: DDC (141982827).
  L-Aspartate <=> beta-Alanine. L-Aspartate <=> beta-Alanine + CO2 (R00489, EC 4.1.1.15). Catalysed by glutamate decarboxylase: 141981535, GAD2 (141983224), GAD1 (141995962).
  dTDP-glucose <=> dTDP-4-oxo-6-deoxy-D-glucose. dTDP-glucose <=> dTDP-4-oxo-6-deoxy-D-glucose + H2O (R06513, EC 4.2.1.46). Catalysed by dTDP-glucose 4,6-dehydratase: TGDS (141993189).
  Phenylpyruvate <=> L-Phenylalanine. L-Phenylalanine + 2-Oxoglutarate <=> Phenylpyruvate + L-Glutamate (R00694, EC 2.6.1.1, 2.6.1.5). Catalysed by tyrosine aminotransferase: TAT (141996924); aspartate aminotransferase, cytoplasmic: GOT1L1 (141978053), GOT1 (141991260); aspartate aminotransferase, mitochondrial: GOT2 (141996400).
  24-Methylenecholesterol <=> 24-epi-Campesterol. 24-Methylenecholesterol + NADPH + H+ <=> 24-epi-Campesterol + NADP+ (R11096, EC 1.3.1.-). Catalysed by Delta24-sterol reductase: DHCR24.
  trans,trans-Farnesyl diphosphate <=> ditrans,polycis-Polyprenyl diphosphate. trans,trans-Farnesyl diphosphate + n Isopentenyl diphosphate <=> ditrans,polycis-Polyprenyl diphosphate + n Diphosphate (R05556, EC 2.5.1.87). Catalysed by ditrans,polycis-polyprenyl diphosphate synthase: DHDDS (141974587); dehydrodolichyl diphosphate syntase complex subunit NUS1: NUS1 (141983970).
  trans,trans-Farnesyl diphosphate <=> all-trans-Decaprenyl diphosphate. trans,trans-Farnesyl diphosphate + 7 Isopentenyl diphosphate <=> all-trans-Decaprenyl diphosphate + 7 Diphosphate (R09249, EC 2.5.1.91). Catalysed by decaprenyl-diphosphate synthase subunit 2: PDSS2 (141983938).
  trans,trans-Farnesyl diphosphate <=> S-Farnesyl protein. trans,trans-Farnesyl diphosphate + Protein-cysteine <=> S-Farnesyl protein + Diphosphate (R09844, EC 2.5.1.58). Catalysed by protein farnesyltransferase subunit beta: FNTB (141988646); protein farnesyltransferase/geranylgeranyltransferase type-1 subunit alpha: FNTA (141987840).
  S-Farnesyl protein <=> Protein C-terminal S-farnesyl-L-cysteine. S-Farnesyl protein + H2O <=> Protein C-terminal S-farnesyl-L-cysteine + Peptide (R09845, EC 3.4.24.84). Catalysed by STE24 endopeptidase: ZMPSTE24 (141974652); intramembrane prenyl-peptidase: RCE1 (141991305).
  Protein C-terminal S-farnesyl-L-cysteine <=> Protein C-terminal S-farnesyl-L-cysteine methyl ester. S-Adenosyl-L-methionine + Protein C-terminal S-farnesyl-L-cysteine <=> S-Adenosyl-L-homocysteine + Protein C-terminal S-farnesyl-L-cysteine methyl ester (R04496, EC 2.1.1.100). Catalysed by protein-S-isoprenylcysteine O-methyltransferase: ICMT (142000747).
  Farnesylcysteine <=> 2-trans,6-trans-Farnesal. Farnesylcysteine + Oxygen + H2O <=> 2-trans,6-trans-Farnesal + L-Cysteine + Hydrogen peroxide (R09562, EC 1.8.3.5, 1.8.3.6). Catalysed by prenylcysteine oxidase / farnesylcysteine lyase: PCYOX1 (141978117).
  Lanosterol <=> 4,4-Dimethyl-5alpha-cholesta-8,14,24-trien-3beta-ol. Lanosterol + 6 Reduced ferredoxin + 6 H+ + 3 Oxygen <=> 4,4-Dimethyl-5alpha-cholesta-8,14,24-trien-3beta-ol + Formate + 6 Oxidized ferredoxin + 4 H2O (R12323, EC 1.14.15.36). Catalysed by sterol 14alpha-demethylase: CYP51A1.
  Zymosterol <=> 5alpha-Cholest-8-en-3beta-ol. Zymosterol + NADPH + H+ <=> 5alpha-Cholest-8-en-3beta-ol + NADP+ (R07498, EC 1.3.1.72). Catalysed by Delta24-sterol reductase: DHCR24.
  Acetyl-CoA + Oxaloacetate <=> Citrate. ATP + Citrate + CoA <=> ADP + Orthophosphate + Acetyl-CoA + Oxaloacetate (R00352, EC 2.3.3.8). Catalysed by ATP citrate (pro-S)-lyase: ACLY (141978681).
  Acetyl-CoA <=> Malonyl-CoA. ATP + Acetyl-CoA + HCO3- <=> ADP + Orthophosphate + Malonyl-CoA (R00742, EC 6.4.1.2). Catalysed by acetyl-CoA carboxylase / biotin carboxylase 2: ACACB (141999549); acetyl-CoA carboxylase / biotin carboxylase 1: ACACA (142000383).
  Acetaldehyde <=> Acetate. Acetaldehyde + NAD+ + H2O <=> Acetate + NADH + H+ (R00710, EC 1.2.1.3). Catalysed by aldehyde dehydrogenase (NAD+): ALDH16A1 (141976676), ALDH2 (141999173), ALDH3A2 (142000448); aldehyde dehydrogenase family 9 member A1: ALDH9A1 (141992182); aldehyde dehydrogenase family 7 member A1: ALDH7A1 (141987586).
  Acetate <=> Acetyl-CoA. ATP + Acetate + CoA <=> AMP + Diphosphate + Acetyl-CoA (R00235, EC 6.2.1.1). Catalysed by acetyl-CoA synthetase: ACSS1 (141985577), 141989363, ACSS2 (141997858).
  Propanoyl-CoA + Acetyl-CoA <=> 2-Methylacetoacetyl-CoA. Propanoyl-CoA + Acetyl-CoA <=> CoA + 2-Methylacetoacetyl-CoA (R00927, EC 2.3.1.16). Catalysed by acetyl-CoA acyltransferase 2: ACAA2; acetyl-CoA acyltransferase: HADHB; acetyl-CoA acyltransferase 1: ACAA1.
  cis-beta-D-Glucosyl-2-hydroxycinnamate <=> cis-2-Hydroxycinnamate. cis-beta-D-Glucosyl-2-hydroxycinnamate + H2O <=> cis-2-Hydroxycinnamate + D-Glucose (R04998, EC 3.2.1.21). Catalysed by beta-glucosidase: 141974436; beta-glucosidase: 141986744.
  Very-long-chain acyl-CoA + Malonyl-CoA <=> Very-long-chain 3-oxoacyl-CoA. Very-long-chain acyl-CoA + Malonyl-CoA <=> Very-long-chain 3-oxoacyl-CoA + CO2 + CoA (R10825, EC 2.3.1.199). Catalysed by elongation of very long chain fatty acids protein 6: ELOVL6 (141986344), ELOVL3 (141990825); elongation of very long chain fatty acids protein 5: ELOVL5 (141984639); elongation of very long chain fatty acids protein 4: ELOVL4 (141984713), 141985054; elongation of very long chain fatty acids protein 7: ELOVL7 (141988123).
  4-Hydroxybenzoate + all-trans-Nonaprenyl diphosphate <=> 3-Nonaprenyl-4-hydroxybenzoate. all-trans-Nonaprenyl diphosphate + 4-Hydroxybenzoate <=> Diphosphate + 3-Nonaprenyl-4-hydroxybenzoate (R07273, EC 2.5.1.39). Catalysed by 4-hydroxybenzoate polyprenyltransferase: COQ2.
  (9Z,12Z,15Z)-Octadecatrienoic acid <=> Stearidonic acid. (9Z,12Z,15Z)-Octadecatrienoic acid + Reduced acceptor + Oxygen <=> Stearidonic acid + Acceptor + 2 H2O (R07861, EC 1.14.19.-). Catalysed by acyl-CoA 6-desaturase (Delta-6 desaturase): FADS2 (141988739).
  L-Aspartate <=> Oxaloacetate. L-Aspartate + 2-Oxoglutarate <=> Oxaloacetate + L-Glutamate (R00355, EC 2.6.1.1). Catalysed by aspartate aminotransferase, cytoplasmic: GOT1L1, GOT1; aspartate aminotransferase, mitochondrial: GOT2.
  Pyruvate <=> Phosphoenolpyruvate. ATP + Pyruvate <=> ADP + Phosphoenolpyruvate (R00200, EC 2.7.1.40). Catalysed by pyruvate kinase: PKM (141995084); pyruvate kinase isozymes R/L: PKLR (141977332).
  Pyruvate <=> Acetyl-CoA. Pyruvate + CoA + NAD+ <=> Acetyl-CoA + CO2 + NADH + H+ (R00209, EC 1.2.1.104). Catalysed by pyruvate dehydrogenase E1 component subunit alpha: PDHA1 (141996102); pyruvate dehydrogenase E1 component subunit beta: PDHB (141990343); dihydrolipoyl dehydrogenase: DLD; pyruvate dehydrogenase E2 component (dihydrolipoyllysine-residue acetyltransferase): DLAT (141976021).
  Oxaloacetate <=> Phosphoenolpyruvate. GTP + Oxaloacetate <=> GDP + Phosphoenolpyruvate + CO2 (R00431, EC 4.1.1.32). Catalysed by phosphoenolpyruvate carboxykinase (GTP): PCK2 (141996991), PCK1 (141997074).
  Oxaloacetate <=> Phosphoenolpyruvate. ITP + Oxaloacetate <=> IDP + Phosphoenolpyruvate + CO2 (R00726, EC 4.1.1.32). Catalysed by phosphoenolpyruvate carboxykinase (GTP): PCK2, PCK1.
  Sinapyl alcohol <=> Syringyl lignin (R03919, EC 1.11.1.7). Catalysed by peroxiredoxin 6: PRDX6 (141992158).
  3,4-Dihydroxy-L-phenylalanine <=> Dopamine. 3,4-Dihydroxy-L-phenylalanine <=> Dopamine + CO2 (R02080, EC 4.1.1.28). Catalysed by aromatic-L-amino-acid/L-tryptophan decarboxylase: DDC.
  Dopamine <=> 3,4-Dihydroxyphenylacetaldehyde. Dopamine + H2O + Oxygen <=> 3,4-Dihydroxyphenylacetaldehyde + Ammonia + Hydrogen peroxide (R04300, EC 1.4.3.21, 1.4.3.4). Catalysed by monoamine oxidase: MAOA (141996855), 141996867; primary-amine oxidase: 141978378.
  L-Tyrosine <=> 3-(4-Hydroxyphenyl)pyruvate. L-Tyrosine + H2O + Oxygen <=> 3-(4-Hydroxyphenyl)pyruvate + Ammonia + Hydrogen peroxide (R00729, EC 1.4.3.2). Catalysed by L-amino-acid oxidase: 141998710, 141998873.
  L-Tyrosine <=> 3,4-Dihydroxy-L-phenylalanine. L-Tyrosine + Oxygen <=> 3,4-Dihydroxy-L-phenylalanine + H2O (R00731, EC 1.14.18.1). Catalysed by tyrosinase: TYR (141981484).
  L-Tyrosine <=> 3-(4-Hydroxyphenyl)pyruvate. L-Tyrosine + 2-Oxoglutarate <=> 3-(4-Hydroxyphenyl)pyruvate + L-Glutamate (R00734, EC 2.6.1.1, 2.6.1.5). Catalysed by tyrosine aminotransferase: TAT; aspartate aminotransferase, cytoplasmic: GOT1L1, GOT1; aspartate aminotransferase, mitochondrial: GOT2.
  L-Tyrosine <=> Tyramine. L-Tyrosine <=> Tyramine + CO2 (R00736, EC 4.1.1.28). Catalysed by aromatic-L-amino-acid/L-tryptophan decarboxylase: DDC.
  Tyramine <=> Dopamine. Tyramine + Oxygen + NADH + H+ <=> Dopamine + NAD+ + H2O (R02383, EC 1.14.18.1). Catalysed by tyrosinase: TYR.
  Coniferyl alcohol <=> Guaiacyl lignin (R02596, EC 1.11.1.7). Catalysed by peroxiredoxin 6: PRDX6.
  4-Coumaryl alcohol <=> p-Hydroxyphenyl lignin (R04007, EC 1.11.1.7). Catalysed by peroxiredoxin 6: PRDX6.
  Dimethylallyl diphosphate <=> tRNA containing 6-isopentenyladenosine. Dimethylallyl diphosphate + tRNA adenine <=> Diphosphate + tRNA containing 6-isopentenyladenosine (R01122, EC 2.5.1.75). Catalysed by tRNA dimethylallyltransferase: TRIT1 (141974582).
  Menaquinone <=> Menaquinol. Menaquinone + H+ + NADH <=> Menaquinol + NAD+ (R02964, EC 1.6.5.2). Catalysed by NAD(P)H dehydrogenase (quinone): NQO1 (141996921).
  Menaquinol <=> 2,3-Epoxymenaquinone. 2,3-Epoxymenaquinone + Gla protein + H2O <=> Menaquinol + Gla protein precursor + CO2 + Oxygen (R09991, EC 4.1.1.90). Catalysed by vitamin K-dependent gamma-carboxylase: GGCX (141978299).
  Menaquinone <=> 2,3-Epoxymenaquinone. 2,3-Epoxymenaquinone + Dithiothreitol <=> Menaquinone + Oxidized dithiothreitol + H2O (R09992, EC 1.17.4.4). Catalysed by vitamin-K-epoxide reductase (warfarin-sensitive): 141988501, VKORC1L1 (142000469).
  Phylloquinol <=> Phylloquinone. Phylloquinone + NADH + H+ <=> Phylloquinol + NAD+ (R03816, EC 1.6.5.2). Catalysed by NAD(P)H dehydrogenase (quinone): NQO1.
  Phylloquinone <=> Vitamin K1 epoxide. Phylloquinone + Oxidized dithiothreitol + H2O <=> Vitamin K1 epoxide + Dithiothreitol (R03511, EC 1.17.4.4). Catalysed by vitamin-K-epoxide reductase (warfarin-sensitive): 141988501, VKORC1L1.
  Phylloquinol <=> Vitamin K1 epoxide. Gla protein + Vitamin K1 epoxide + H2O <=> Gla protein precursor + Phylloquinol + CO2 + Oxygen (R05144, EC 4.1.1.90). Catalysed by vitamin K-dependent gamma-carboxylase: GGCX.
  L-Histidine <=> Histamine. L-Histidine <=> Histamine + CO2 (R01167, EC 4.1.1.22). Catalysed by histidine decarboxylase: HDC (141994550).
  2-Oxoglutarate <=> Succinyl-CoA. 2-Oxoglutarate + CoA + NAD+ <=> Succinyl-CoA + CO2 + NADH + H+ (R08549, EC 1.2.1.105). Catalysed by 2-oxoglutarate dehydrogenase E1 component: OGDH (141978248), OGDHL (141990908); dihydrolipoyl dehydrogenase: DLD; 2-oxoglutarate dehydrogenase E2 component (dihydrolipoamide succinyltransferase): DLST (141989377).
  L-Glutamate <=> L-Glutamyl 5-phosphate. ATP + L-Glutamate <=> ADP + L-Glutamyl 5-phosphate (R00239, EC 2.7.2.11). Catalysed by delta-1-pyrroline-5-carboxylate synthetase: ALDH18A1 (141991271).
  L-Glutamate <=> N-Acetyl-L-glutamate. Acetyl-CoA + L-Glutamate <=> CoA + N-Acetyl-L-glutamate (R00259, EC 2.3.1.1). Catalysed by N-acetylglutamate synthase: NAGS (141978563).
  Uroporphyrinogen I <=> Coproporphyrinogen I. Uroporphyrinogen I <=> Coproporphyrinogen I + 4 CO2 (R04972, EC 4.1.1.37). Catalysed by uroporphyrinogen decarboxylase: UROD.
  Coproporphyrinogen III <=> Coproporphyrin III. Coproporphyrinogen III + 3 Oxygen <=> Coproporphyrin III + 3 Hydrogen peroxide (R04178, EC 1.3.3.15). Catalysed by protoporphyrinogen/coproporphyrinogen III oxidase: PPOX.
  Heme <=> Biliverdin. Heme + 3 [Reduced NADPH---hemoprotein reductase] + 3 Oxygen <=> Biliverdin + CO + Fe2+ + 3 [Oxidized NADPH---hemoprotein reductase] + 3 H2O (R00311, EC 1.14.14.18). Catalysed by heme oxygenase 1: HMOX1 (141985602).
  Heme <=> Heme O. Heme + H2O + trans,trans-Farnesyl diphosphate <=> Heme O + Diphosphate (R07411, EC 2.5.1.141). Catalysed by heme o synthase: COX10 (141998218).
  3-Phospho-D-glycerate <=> 3-Phospho-D-glyceroyl phosphate. ATP + 3-Phospho-D-glycerate <=> ADP + 3-Phospho-D-glyceroyl phosphate (R01512, EC 2.7.2.3). Catalysed by phosphoglycerate kinase: PGK1 (141993134).
  L-Serine <=> Pyruvate. L-Serine <=> Pyruvate + Ammonia (R00220, EC 4.3.1.19). Catalysed by threonine dehydratase: 141991597.
  L-Serine <=> O-Phospho-L-serine. O-Phospho-L-serine + H2O <=> L-Serine + Orthophosphate (R00582, EC 3.1.3.3). Catalysed by phosphoserine phosphatase: PSPH (142000252).
  O-Phospho-L-serine <=> 3-Phosphonooxypyruvate. O-Phospho-L-serine + 2-Oxoglutarate <=> 3-Phosphonooxypyruvate + L-Glutamate (R04173, EC 2.6.1.52). Catalysed by phosphoserine aminotransferase: PSAT1 (141987658).
  L-Serine <=> L-Cysteine. L-Serine + Hydrogen sulfide <=> L-Cysteine + H2O (R00891, EC 4.2.1.22). Catalysed by cystathionine beta-synthase: 141997137.
  L-Serine <=> L-Cystathionine. L-Serine + L-Homocysteine <=> L-Cystathionine + H2O (R01290, EC 4.2.1.22). Catalysed by cystathionine beta-synthase: 141997137.
  L-Homocysteine <=> L-Methionine. 5-Methyltetrahydrofolate + L-Homocysteine <=> Tetrahydrofolate + L-Methionine (R00946, EC 2.1.1.13). Catalysed by 5-methyltetrahydrofolate--homocysteine methyltransferase: MTR (141985114).
  2-Oxo-5-methylthiopentanoic acid <=> Homomethionine. 2-Oxo-5-methylthiopentanoic acid + L-Amino acid <=> Homomethionine + 2-Oxo acid (R08622, EC 2.6.1.-). Catalysed by branched-chain amino acid aminotransferase: 141976692.
  L-Homocysteine <=> L-Methionine. Betaine + L-Homocysteine <=> N,N-Dimethylglycine + L-Methionine (R02821, EC 2.1.1.5). Catalysed by betaine-homocysteine S-methyltransferase: 141987385.
  D-Glycerate <=> 2-Phospho-D-glycerate. D-Glycerate + ATP <=> 2-Phospho-D-glycerate + ADP (R08572, EC 2.7.1.165). Catalysed by glycerate 2-kinase: GLYCTK (141990752).
  2-Phospho-D-glycerate <=> Phosphoenolpyruvate. 2-Phospho-D-glycerate <=> Phosphoenolpyruvate + H2O (R00658, EC 4.2.1.11). Catalysed by enolase 1/2/3: ENO2 (141974425), ENO3 (141979007), ENO1 (142000703); enolase 4: ENO4 (141991712).
  2-Phospho-D-glycerate <=> 3-Phospho-D-glycerate (R01518, EC 5.4.2.11). Catalysed by 2,3-bisphosphoglycerate-dependent phosphoglycerate mutase: 141978122, PGAM1 (141991238); bisphosphoglycerate/phosphoglycerate mutase: BPGM (141977186).
  Ammonia <=> L-Glutamine. L-Glutamine + H2O <=> L-Glutamate + Ammonia (R00256, EC 3.5.1.2, 6.3.5.5). Catalysed by glutaminase: GLS (141996075); carbamoyl-phosphate synthase / aspartate carbamoyltransferase / dihydroorotase: CAD.
  L-Proline <=> (S)-1-Pyrroline-5-carboxylate. L-Proline + NAD+ <=> (S)-1-Pyrroline-5-carboxylate + NADH + H+ (R01248, EC 1.5.1.2). Catalysed by pyrroline-5-carboxylate reductase: PYCR3 (141982037), PYCR1 (141998675).
  L-Proline <=> (S)-1-Pyrroline-5-carboxylate. L-Proline + NADP+ <=> (S)-1-Pyrroline-5-carboxylate + NADPH + H+ (R01251, EC 1.5.1.2). Catalysed by pyrroline-5-carboxylate reductase: PYCR3, PYCR1.
  L-Proline <=> (S)-1-Pyrroline-5-carboxylate. L-Proline + Quinone <=> (S)-1-Pyrroline-5-carboxylate + Hydroquinone (R01253, EC 1.5.5.2). Catalysed by proline dehydrogenase: PRODH (141999172).
  ATP + Glycerol <=> ADP + sn-Glycerol 3-phosphate (R00847, EC 2.7.1.30). Catalysed by glycerol kinase: GK (141996438).
  ATP + Glycerone <=> ADP + Glycerone phosphate (R01011, EC 2.7.1.29). Catalysed by triose/dihydroxyacetone kinase / FAD-AMP lyase (cyclizing): TKFC (141988721).
  ADP <=> ATP. ATP + H2O <=> ADP + Orthophosphate (R00086, EC 3.6.1.15). Catalysed by nucleoside-triphosphatase: NTPCR (141984098).
  ATP + 1-Acylglycerol <=> ADP + 1-Acyl-sn-glycerol 3-phosphate (R02757, EC 2.7.1.94). Catalysed by acylglycerol kinase: AGK (141978111).
